tRNA charging in an organism or community that the file does not name
Subsystem of ectocyc (bioasp/meneco), a genome-scale metabolic model of an organism or community that the file does not name. It holds 19 reactions.
The model file names no subsystems; reactions are grouped by the subsystem or pathway that their identifiers have in BiGG, VMH, KEGG or MetaCyc, so a group may be only a fragment of its pathway.

1. L-phenylalanine:tRNAPhe ligase (AMP-forming) (PHENYLALANINE--TRNA-LIGASE-RXN)
   H+: H + tRNAphe: + L-phenylalanine: C9H11NO2 + ATP: C10H12N5O13P3 -> L-phenylalanyl-tRNAphe: + diphosphate: HO7P2 + AMP: C10H12N5O7P  (CCO-CYTOSOL)

2. L-leucine:tRNALeu ligase (AMP-forming) (LEUCINE--TRNA-LIGASE-RXN)
   H+: H + tRNAleu: + L-leucine: C6H13NO2 + ATP: C10H12N5O13P3 -> L-leucyl-tRNAleu: + diphosphate: HO7P2 + AMP: C10H12N5O7P  (CCO-CYTOSOL)

3. ISOLEUCINE--TRNA-LIGASE-RXN
   H+: H + tRNAile: + L-isoleucine: C6H13NO2 + ATP: C10H12N5O13P3 -> L-isoleucyl-tRNAile: + diphosphate: HO7P2 + AMP: C10H12N5O7P  (CCO-CYTOSOL)

4. L-tryptophan-tRNATrp ligase (AMP-forming) (TRYPTOPHAN--TRNA-LIGASE-RXN)
   H+: H + L-tryptophan: C11H12N2O2 + tRNAtrp: + ATP: C10H12N5O13P3 -> AMP: C10H12N5O7P + diphosphate: HO7P2 + L-tryptophanyl-tRNAtrp:  (CCO-CYTOSOL)

5. HISTIDINE--TRNA-LIGASE-RXN
   H+: H + tRNAhis: + L-histidine: C6H9N3O2 + ATP: C10H12N5O13P3 -> L-histidyl-tRNAhis: + diphosphate: HO7P2 + AMP: C10H12N5O7P  (CCO-CYTOSOL)

6. L-tyrosine:tRNATyr ligase (AMP-forming) (TYROSINE--TRNA-LIGASE-RXN)
   H+: H + tRNAtyr: + L-tyrosine: C9H11NO3 + ATP: C10H12N5O13P3 -> L-tyrosyl-tRNAtyr: + diphosphate: HO7P2 + AMP: C10H12N5O7P  (CCO-CYTOSOL)

7. L-serine:tRNASer ligase (AMP-forming) (SERINE--TRNA-LIGASE-RXN)
   H+: H + tRNAser: + L-serine: C3H7NO3 + ATP: C10H12N5O13P3 -> L-seryl-tRNAser: + diphosphate: HO7P2 + AMP: C10H12N5O7P  (CCO-CYTOSOL)

8. ASPARAGINE--TRNA-LIGASE-RXN
   H+: H + tRNAasn: + L-asparagine: C4H8N2O3 + ATP: C10H12N5O13P3 -> L-asparaginyl-tRNAasn: + diphosphate: HO7P2 + AMP: C10H12N5O7P  (CCO-CYTOSOL)

9. ALANINE--TRNA-LIGASE-RXN
   H+: H + tRNAala: + L-alanine: C3H7NO2 + ATP: C10H12N5O13P3 -> L-alanyl-tRNAala: + diphosphate: HO7P2 + AMP: C10H12N5O7P  (CCO-CYTOSOL)

10. CYSTEINE--TRNA-LIGASE-RXN
   H+: H + tRNAcys: + L-cysteine: C3H7NO2S + ATP: C10H12N5O13P3 -> L-cysteinyl-tRNAcys: + diphosphate: HO7P2 + AMP: C10H12N5O7P  (CCO-CYTOSOL)

11. L-threonine:tRNAThr ligase (AMP-forming) (THREONINE--TRNA-LIGASE-RXN)
   H+: H + tRNAthr: + L-threonine: C4H9NO3 + ATP: C10H12N5O13P3 -> L-threonyl-tRNAthr: + diphosphate: HO7P2 + AMP: C10H12N5O7P  (CCO-CYTOSOL)

12. ASPARTATE--TRNA-LIGASE-RXN
   H+: H + tRNAasp: + L-aspartate: C4H6NO4 + ATP: C10H12N5O13P3 -> L-aspartyl-tRNAasp: + diphosphate: HO7P2 + AMP: C10H12N5O7P  (CCO-CYTOSOL)

13. GLYCINE--TRNA-LIGASE-RXN
   H+: H + tRNAgly: + glycine: C2H5NO2 + ATP: C10H12N5O13P3 -> glycyl-tRNAgly: + diphosphate: HO7P2 + AMP: C10H12N5O7P  (CCO-CYTOSOL)

14. L-proline:tRNAPro ligase (AMP-forming) (PROLINE--TRNA-LIGASE-RXN)
   H+: H + tRNApro: + L-proline: C5H9NO2 + ATP: C10H12N5O13P3 -> L-prolyl-tRNApro: + diphosphate: HO7P2 + AMP: C10H12N5O7P  (CCO-CYTOSOL)

15. L-lysine-transfer RNA ligase (LYSINE--TRNA-LIGASE-RXN)
   H+: H + L-lysine: C6H15N2O2 + tRNAlys: + ATP: C10H12N5O13P3 -> L-lysyl-tRNAlys: + diphosphate: HO7P2 + AMP: C10H12N5O7P  (CCO-CYTOSOL)

16. ARGININE--TRNA-LIGASE-RXN
   H+: H + tRNAarg: + L-arginine: C6H15N4O2 + ATP: C10H12N5O13P3 -> L-arginyl-tRNAarg: + diphosphate: HO7P2 + AMP: C10H12N5O7P  (CCO-CYTOSOL)

17. GlnRS (GLUTAMINE--TRNA-LIGASE-RXN)
   H+: H + tRNAgln: + L-glutamine: C5H10N2O3 + ATP: C10H12N5O13P3 -> L-glutaminyl-tRNAgln: + diphosphate: HO7P2 + AMP: C10H12N5O7P  (CCO-CYTOSOL)

18. L-methionine:tRNAMet ligase (AMP-forming) (METHIONINE--TRNA-LIGASE-RXN)
   H+: H + tRNAmet: + L-methionine: C5H11NO2S + ATP: C10H12N5O13P3 -> L-methionyl-tRNAmet: + diphosphate: HO7P2 + AMP: C10H12N5O7P  (CCO-CYTOSOL)

19. L-valine:tRNAVal ligase (AMP-forming) (VALINE--TRNA-LIGASE-RXN)
   H+: H + tRNAval: + L-valine: C5H11NO2 + ATP: C10H12N5O13P3 -> L-valyl-tRNAval: + diphosphate: HO7P2 + AMP: C10H12N5O7P  (CCO-CYTOSOL)